Penicillin and cephalosporin biosynthesis - Halomonas sp. 1513
KEGG pathway halo00311
Organism: Halomonas sp. 1513 (Prokaryotes > Bacteria > other Gammaproteobacteria > Halomonas)
The steps and any description are KEGG's general ones. This genome's genes are matched to them by orthology.
Class: Metabolism > Biosynthesis of other secondary metabolites

Penicillins (Penams) and cephalosporins (cephems) are beta-lactam antibiotics containing 6-aminopenicillanate (6-APA) and 7-aminocephalosporanate (7-ACA) nuclei, respectively. 6-APA and 7-ACA are key intermediates for a variety of semisynthetic penicillin and cephalosporin derivatives. Penicillins are produced only by fungi, while cephalosporins (including cephamycins) are produced by fungi and bacteria. Both antibiotics are synthesized from L-2-aminoadipate, L-cysteine and L-valine through a common pathway. It starts with the condensation of these three amino acids by the non-ribosomal peptide synthetase to form the tripeptide delta-(L-2-aminoadipyl)-L-cysteinyl-D-valine (ACV). The linear ACV tripeptide is then converted to bicyclic isopenicillin N by isopenicillin N synthase, in which the beta-lactam ring is formed. Isopenicillin N is the branch point of penicillin and cephalosporin pathways.

## Reactions
- Penicillin => Penicilloic acid. Penicillin + H2O <=> Penicilloic acid (R06363, EC 3.5.2.6). Catalysed by beta-lactamase class A: BWR19_10715.

## Other genes on the map
- BWR19_18085: peptidase C45 acyl-coenzyme A--6-aminopenicillanic acid acyl-transferase [K19200]
